# Cardiolipin Biosynthesis CL(a-13:0/i-14:0/i-20:0/i-18:0) (SMP0046162, PW047068)

Organism: Homo sapiens
Category: Disease

## Summary
Cardiolipin (CL) is an important component of the inner mitochondrial membrane where it constitutes about 20% of the total lipid composition. It is essential for the optimal function of numerous enzymes that are involved in mitochondrial energy metabolism. (Wikipedia) Cardiolipin biosynthesis occurs mainly in the mitochondria, but there also exists an alternative synthesis route for CDP-diacylglycerol that takes place in the endoplasmic reticulum. This second route may supplement this pathway. All membrane-localized enzymes are coloured dark green in the image. First, dihydroxyacetone phosphate (or glycerone phosphate) from glycolysis is used by the cytosolic enzyme glycerol-3-phosphate dehydrogenase [NAD(+)] to synthesize sn-glycerol 3-phosphate. Second, the mitochondrial outer membrane enzyme glycerol-3-phosphate acyltransferase esterifies an acyl-group to the sn-1 position of sn-glycerol 3-phosphate to form 1-acyl-sn-glycerol 3-phosphate (lysophosphatidic acid or LPA). Third, the enzyme 1-acyl-sn-glycerol-3-phosphate acyltransferase converts LPA into phosphatidic acid (PA or 1,2-diacyl-sn-glycerol 3-phosphate) by esterifying an acyl-group to the sn-2 position of the glycerol backbone. PA is then transferred to the inner mitochondrial membrane to continue cardiolipin synthesis. Fourth, magnesium-dependent phosphatidate cytidylyltransferase catalyzes the conversion of PA into CDP-diacylglycerol. Fifth, CDP-diacylglycerol--glycerol-3-phosphate 3-phosphatidyltransferase synthesizes phosphatidylglycerophosphate (PGP). Sixth, phosphatidylglycerophosphatase and protein-tyrosine phosphatase dephosphorylates PGP to form phosphatidylglycerol (PG). Last, cardiolipin synthase catalyzes the synthesis of cardiolipin by transferring a phosphatidyl group from a second CDP-diacylglycerol to PG. It requires a divalent metal cation cofactor. Newly synthesized cardiolipins undergo remodeling, a process carried out by the enzyme tafazzin. A mutated tafazzin gene disrupts this post-synthetic remodeling and causes Barth syndrome (BTHS), an X-linked human disease (PMID: 16973164). BTHS patients seem to lack acyl specificity and consequently, many potential cardiolipin species can exist (PMID: 16226238).

## Proteins
Phosphatidate cytidylyltransferase 2 (CDS2, O95674); Cardiolipin synthase (CRLS1, Q9UJA2); CDP-diacylglycerol--glycerol-3-phosphate 3-phosphatidyltransferase, mitochondrial (PGS1, Q32NB8); Glycerol-3-phosphate acyltransferase 1, mitochondrial (GPAM, Q9HCL2); Glycerol-3-phosphate dehydrogenase [NAD(+)], cytoplasmic (GPD1, P21695); Phosphatidylglycerophosphatase and protein-tyrosine phosphatase 1 (PTPMT1, Q8WUK0); 1-acyl-sn-glycerol-3-phosphate acyltransferase epsilon (AGPAT5, Q9NUQ2)

## Metabolites
Anteisotridecanoyl-CoA; CDP-DG(a-13:0/i-14:0); CDP-DG(i-20:0/i-18:0); CL(a-13:0/i-14:0/i-20:0/i-18:0); Coenzyme A; Cytidine monophosphate; Cytidine triphosphate; Dihydroxyacetone phosphate; Glycerol 3-phosphate; Hydrogen Ion; Isotetradecanoyl-CoA; LPA(a-13:0/0:0); NAD; NADH; PA(a-13:0/i-14:0); PG(a-13:0/i-14:0); PGP(a-13:0/i-14:0); Phosphate; Pyrophosphate; Water

## Steps
1. NADH + Dihydroxyacetone phosphate + Hydrogen Ion => NAD + Glycerol 3-phosphate; enzyme: Glycerol-3-phosphate dehydrogenase [NAD(+)], cytoplasmic (GPD1)
2. Anteisotridecanoyl-CoA + Glycerol 3-phosphate => Coenzyme A + LPA(a-13:0/0:0); enzyme: Glycerol-3-phosphate acyltransferase 1, mitochondrial (GPAM)
3. LPA(a-13:0/0:0) + Isotetradecanoyl-CoA => Coenzyme A + PA(a-13:0/i-14:0); enzyme: 1-acyl-sn-glycerol-3-phosphate acyltransferase epsilon (AGPAT5)
4. Cytidine triphosphate + PA(a-13:0/i-14:0) => CDP-DG(a-13:0/i-14:0) + Pyrophosphate; enzyme: Phosphatidate cytidylyltransferase 2 (CDS2); EC 2.7.7.41
5. CDP-DG(a-13:0/i-14:0) + Glycerol 3-phosphate => Cytidine monophosphate + PGP(a-13:0/i-14:0); enzyme: CDP-diacylglycerol--glycerol-3-phosphate 3-phosphatidyltransferase, mitochondrial (PGS1); EC 2.7.8.5
6. Water + PGP(a-13:0/i-14:0) => PG(a-13:0/i-14:0) + Phosphate; enzyme: Phosphatidylglycerophosphatase and protein-tyrosine phosphatase 1 (PTPMT1)
7. CDP-DG(i-20:0/i-18:0) + PG(a-13:0/i-14:0) => Cytidine monophosphate + CL(a-13:0/i-14:0/i-20:0/i-18:0); enzyme: Cardiolipin synthase (CRLS1)

## Linked pathways
Glycolysis via Dihydroxyacetone phosphate

## References
PMID 16678169, PMID 21173190, PMID 22409430, PMID 18238778, PMID 16460752, PMID 24549054, PMID 7772607, PMID 14702039, PMID 17974005